One subsystem of SRR9274781.asm1 (Gibbons-Lab/2021_microbiome_course_data), a genome-scale metabolic model of an organism or community that the file does not name: 7 reactions and 1 gene.
The model file names no subsystems; reactions are grouped by the subsystem or pathway that their identifiers have in BiGG, VMH, KEGG or MetaCyc, so a group may be only a fragment of its pathway.

reaction | equation | compartment | EC | gene rule | PMID
Acetamide transport, extracellular | Acetamide [extracellular space] => Acetamide [cytosol] | several | - | - | -
Release of biotin across the basolatral membrane | Biotin [cytosol] <=> Biotin [extracellular space] | several | - | - | -
DH23t | 2,3-Dihydroxybenzoate [cytosol] + H+ [cytosol] => 2,3-dihydroxybenzoate [extracellular space] | several | - | - | -
DHPt | 4,5-dihydroxy-2,3-pentanedione [cytosol] => 4,5-dihydroxy-2,3-pentanedione [extracellular space] | several | - | - | -
HAMt | Hydroxylamine [extracellular space] => Hydroxylamine [cytosol] | several | - | - | -
IBTOLt | Isobutanol [cytosol] => Isobutanol [extracellular space] | several | - | - | -
Inorganic phosphate exchange, diffusion | Phosphate [cytosol] => Phosphate [extracellular space] | several | - | k141_3701_91 | -

Subsystem: Transport of unknown mechanism